One subsystem of Faecalibacterium prausnitzii A2-165 (SysBioChalmers/GEM2CB_model), a genome-scale metabolic model of Faecalibacterium prausnitzii: 34 reactions and 43 genes.

- Phosphoenolpyruvate_C3H5O6P [cytosol] + N-Acetyl-D-glucosamine_C8H15NO6 [extraorganism] -> Pyruvate_C3H4O3 [cytosol] + N-Acetyl-D-glucosamine 6-phosphate_C8H16NO9P [cytosol]. N-Acetyl-D-glucosamine transport via PEP:Pyr PTS  (periplasm), encoded by FAEPRAA2165_00107.
- N-Acetyl-D-mannosamine 6-phosphate_C8H16NO9P <-> N-Acetyl-D-glucosamine 6-phosphate_C8H16NO9P in the cytosol. N-acetylmannosamine 6-phosphate epimerase (EC 5.1.3.9), encoded by FAEPRAA2165_02442.
- H2O_H2O + N-Acetyl-D-glucosamine 6-phosphate_C8H16NO9P -> Acetate_C2H4O2 + D-Glucosamine 6-phosphate_C6H14NO8P in the cytosol. N-acetylglucosamine-6-phosphate deacetylase (EC 3.5.1.25), encoded by FAEPRAA2165_00105 and FAEPRAA2165_01765.
- H2O_H2O + D-Glucosamine 6-phosphate_C6H14NO8P -> Ammonium_H3N + D-Fructose 6-phosphate_C6H13O9P in the cytosol. glucosamine-6-phosphate deaminase (EC 3.5.99.6), encoded by FAEPRAA2165_00106.
- D-Fructose 6-phosphate_C6H13O9P + L-Glutamine_C5H10N2O3 -> L-Glutamate_C5H9NO4 + D-Glucosamine 6-phosphate_C6H14NO8P in the cytosol. glutamine-fructose-6-phosphate transaminase (EC 2.6.1.16), encoded by FAEPRAA2165_01327.
- D-Glutamate_C5H9NO4 <-> L-Glutamate_C5H9NO4 in the cytosol. glutamate racemase (EC 5.1.1.3), encoded by FAEPRAA2165_01017.
- D-Glucosamine 1-phosphate_C6H14NO8P <-> D-Glucosamine 6-phosphate_C6H14NO8P in the cytosol. phosphoglucosamine mutase (EC 5.4.2.10), encoded by FAEPRAA2165_00615.
- Ammonium_H3N + D-Fructose 6-phosphate_C6H13O9P -> H2O_H2O + D-Glucosamine 6-phosphate_C6H14NO8P in the cytosol. NAD-dependent deacetylase, encoded by FAEPRAA2165_01387.
- ATP_C10H16N5O13P3 [cytosol] + H2O_H2O [cytosol] + N-Acetyl-D-glucosamine_C8H15NO6 [extraorganism] -> ADP_C10H15N5O10P2 [cytosol] + H+ [cytosol] + Phosphate_H3O4P [cytosol] + N-Acetyl-D-glucosamine_C8H15NO6 [cytosol]. N-Acetyl-D-glucosamine transport via diffusion (extracellular to periplasm), encoded by FAEPRAA2165_01723.
- ATP_C10H16N5O13P3 + 2 D-Alanine_C3H7NO2 <-> ADP_C10H15N5O10P2 + H+ + Phosphate_H3O4P + D-Alanyl-D-alanine_C6H12N2O3 in the cytosol. D-alanine-D-alanine ligase (reversible) (EC 6.3.2.4), encoded by FAEPRAA2165_01016.
- ATP_C10H16N5O13P3 + UDP-N-acetylmuramoyl-L-alanyl-D-gamma-glutamyl-meso-2,6-diaminopimelate_C35H55N7O26P2 + D-Alanyl-D-alanine_C6H12N2O3 -> ADP_C10H15N5O10P2 + H+ + Phosphate_H3O4P + UDP-N-acetylmuramoyl-L-alanyl-D-glutamyl-meso-2,6-diaminopimeloyl-D-alanyl-D-alanine_C41H65N9O28P2 in the cytosol. UDP-N-acetylmuramoyl-L-alanyl-D-glutamyl-meso-2,6-diaminopimeloyl-D-alanyl-D-alanine synthetase (EC 6.3.2.10), encoded by FAEPRAA2165_00628.
- UDP-N-acetylmuramoyl-L-alanyl-D-glutamyl-meso-2,6-diaminopimeloyl-D-alanyl-D-alanine_C41H65N9O28P2 + Undecaprenyl phosphate_C55H91O4P -> UMP_C9H13N2O9P + Undecaprenyl-diphospho-N-acetylmuramoyl-L-alanyl-D-glutamyl-meso-2,6-diaminopimeloyl-D-alanyl-D-alanine_C87H143N7O23P2 in the cytosol. phospho-N-acetylmuramoyl-pentapeptide-transferase (meso-2,6-diaminopimelate) (EC 2.7.8.13), encoded by FAEPRAA2165_01293.
- UDP-N-acetyl-D-glucosamine_C17H27N3O17P2 + Undecaprenyl-diphospho-N-acetylmuramoyl-L-alanyl-D-glutamyl-meso-2,6-diaminopimeloyl-D-alanyl-D-alanine_C87H143N7O23P2 -> H+ + UDP_C9H14N2O12P2 + Undecaprenyl-diphospho-N-acetylmuramoyl-(N-acetylglucosamine)-L-ala-D-glu-meso-2,6-diaminopimeloyl-D-ala-D-ala_C95H156N8O28P2 in the cytosol. UDP-N-acetylglucosamine-N-acetylmuramyl-(pentapeptide)pyrophosphoryl-undecaprenol N-acetylglucosamine transferase (EC 2.4.1.227), encoded by FAEPRAA2165_00625.
- 2 H2O_H2O + Undecaprenyl-diphospho-N-acetylmuramoyl-(N-acetylglucosamine)-L-ala-D-glu-meso-2,6-diaminopimeloyl-D-ala-D-ala_C95H156N8O28P2 -> Undecaprenyl diphosphate_C55H92O7P2 + 2 D-Alanine_C3H7NO2 + Crosslinked peptideglycan_C203H318N28O87P2 in the cytosol. peptidoglycan glycosyltransferase (EC 3.4.16.4), encoded by FAEPRAA2165_00232 and FAEPRAA2165_00501 and FAEPRAA2165_01711 and FAEPRAA2165_02209 and FAEPRAA2165_02977 and FAEPRAA2165_03449.
- H2O_H2O + Undecaprenyl diphosphate_C55H92O7P2 -> H+ + Phosphate_H3O4P + Undecaprenyl phosphate_C55H91O4P in the cytosol. undecaprenyl-diphosphatase (EC 3.6.1.27), encoded by FAEPRAA2165_00284.
- L-Alanine_C3H7NO2 <-> D-Alanine_C3H7NO2 in the cytosol. alanine racemase (EC 5.1.1.1), encoded by FAEPRAA2165_00610.
- ATP_C10H16N5O13P3 [cytosol] + H2O_H2O [cytosol] + L-alanine-D-glutamate-meso-2,6-diaminoheptanedioate_C15H25N4O8 [extraorganism] -> ADP_C10H15N5O10P2 [cytosol] + H+ [cytosol] + Phosphate_H3O4P [cytosol] + L-alanine-D-glutamate-meso-2,6-diaminoheptanedioate_C15H25N4O8 [cytosol]. tripeptide (LalaDgluMdap) transport via ABC system (periplasm), encoded by FAEPRAA2165_01809 and FAEPRAA2165_01210 and FAEPRAA2165_01378 and FAEPRAA2165_01211 and FAEPRAA2165_01379 and FAEPRAA2165_01212 and FAEPRAA2165_01380.
- ATP_C10H16N5O13P3 [cytosol] + H2O_H2O [cytosol] + L-alanine-D-glutamate-meso-2,6-diaminoheptanedioate-D-alanine_C18H30N5O9 [extraorganism] -> ADP_C10H15N5O10P2 [cytosol] + H+ [cytosol] + Phosphate_H3O4P [cytosol] + L-alanine-D-glutamate-meso-2,6-diaminoheptanedioate-D-alanine_C18H30N5O9 [cytosol]. tetrapeptide (LalaDgluMdapDala) transport via ABC system (periplasm), encoded by FAEPRAA2165_01809 and FAEPRAA2165_01210 and FAEPRAA2165_01378 and FAEPRAA2165_01211 and FAEPRAA2165_01379 and FAEPRAA2165_01212 and FAEPRAA2165_01380.
- H+ + Pyruvate_C3H4O3 + Glyceraldehyde 3-phosphate_C3H7O6P -> CO2_CO2 + 1-deoxy-D-xylulose 5-phosphate_C5H11O7P in the cytosol. 1-deoxy-D-xylulose 5-phosphate synthase (EC 2.2.1.7), encoded by FAEPRAA2165_02295.
- Phosphoenolpyruvate_C3H5O6P + UDP-N-acetyl-D-glucosamine_C17H27N3O17P2 -> Phosphate_H3O4P + UDP-N-acetyl-3-O-(1-carboxyvinyl)-D-glucosamine_C20H29N3O19P2 in the cytosol. UDP-N-acetylglucosamine 1-carboxyvinyltransferase (EC 2.5.1.7), encoded by FAEPRAA2165_03439.
- H+ + NADPH_C21H30N7O17P3 + UDP-N-acetyl-3-O-(1-carboxyvinyl)-D-glucosamine_C20H29N3O19P2 -> NADP+_C21H28N7O17P3 + UDP-N-acetylmuramate_C20H31N3O19P2 in the cytosol. UDP-N-acetylenolpyruvoylglucosamine reductase (EC 1.1.1.158), encoded by FAEPRAA2165_02363.
- ATP_C10H16N5O13P3 + L-Alanine_C3H7NO2 + UDP-N-acetylmuramate_C20H31N3O19P2 -> ADP_C10H15N5O10P2 + H+ + Phosphate_H3O4P + UDP-N-acetylmuramoyl-L-alanine_C23H36N4O20P2 in the cytosol. UDP-N-acetylmuramoyl-L-alanine synthetase (EC 6.3.2.8), encoded by FAEPRAA2165_01049.
- ATP_C10H16N5O13P3 + D-Glutamate_C5H9NO4 + UDP-N-acetylmuramoyl-L-alanine_C23H36N4O20P2 -> ADP_C10H15N5O10P2 + H+ + Phosphate_H3O4P + UDP-N-acetylmuramoyl-L-alanyl-D-glutamate_C28H43N5O23P2 in the cytosol. UDP-N-acetylmuramoyl-L-alanyl-D-glutamate synthetase (EC 6.3.2.9), encoded by FAEPRAA2165_01556.
- ATP_C10H16N5O13P3 + meso-2,6-Diaminoheptanedioate_C7H14N2O4 + UDP-N-acetylmuramoyl-L-alanyl-D-glutamate_C28H43N5O23P2 -> ADP_C10H15N5O10P2 + H+ + Phosphate_H3O4P + UDP-N-acetylmuramoyl-L-alanyl-D-gamma-glutamyl-meso-2,6-diaminopimelate_C35H55N7O26P2 in the cytosol. UDP-N-acetylmuramoyl-L-alanyl-D-glutamyl-meso-2,6-diaminopimelate synthetase (EC 6.3.2.13), encoded by FAEPRAA2165_00622.
- N-Acetylneuraminate_C11H19NO9 -> Pyruvate_C3H4O3 + N-Acetyl-D-mannosamine_C8H15NO6 in the cytosol. N-Acetylneuraminate lyase (EC 4.1.3.3), encoded by FAEPRAA2165_02440.
- H+ + D-Glucose 1-phosphate_C6H13O9P + UTP_C9H15N2O15P3 -> Diphosphate_H4O7P2 + UDPglucose_C15H24N2O17P2 in the cytosol. UTP-glucose-1-phosphate uridylyltransferase (irreversible) (EC 2.7.7.9), encoded by FAEPRAA2165_00745.
- ATP_C10H16N5O13P3 + 4-(cytidine 5'-diphospho)-2-C-methyl-D-erythritol_C14H25N3O14P2 -> ADP_C10H15N5O10P2 + H+ + 2-phospho-4-(cytidine 5'-diphospho)-2-C-methyl-D-erythritol_C14H22N3O17P3 in the cytosol. 4-(cytidine 5'-diphospho)-2-C-methyl-D-erythritol kinase (EC 2.7.1.148), encoded by FAEPRAA2165_03173.
- NADH_C21H29N7O14P2 + 2-C-methyl-D-erythritol 2,4-cyclodiphosphate_C5H12O9P2 -> H2O_H2O + NAD+_C21H27N7O14P2 + 1-hydroxy-2-methyl-2-(E)-butenyl 4-diphosphate_C5H12O8P2 in the cytosol. 2C-methyl-D-erythritol 2,4 cyclodiphosphate dehydratase, encoded by FAEPRAA2165_02164.
- H+ + NADH_C21H29N7O14P2 + 1-hydroxy-2-methyl-2-(E)-butenyl 4-diphosphate_C5H12O8P2 -> H2O_H2O + NAD+_C21H27N7O14P2 + Dimethylallyl diphosphate_C5H12O7P2 in the cytosol. 1-hydroxy-2-methyl-2-(E)-butenyl 4-diphosphate reductase (dmpp) (EC 1.17.1.2), encoded by FAEPRAA2165_00348.
- Dimethylallyl diphosphate_C5H12O7P2 + Isopentenyl diphosphate_C5H12O7P2 -> Diphosphate_H4O7P2 + Geranyl diphosphate_C10H17O7P2 in the cytosol. dimethylallyltranstransferase (EC 2.5.1.1), encoded by FAEPRAA2165_02057.
- Isopentenyl diphosphate_C5H12O7P2 + Geranyl diphosphate_C10H17O7P2 -> Diphosphate_H4O7P2 + Farnesyl diphosphate_C15H28O7P2 in the cytosol. geranyltranstransferase (EC 2.5.1.10), encoded by FAEPRAA2165_02057.
- 8 Isopentenyl diphosphate_C5H12O7P2 + Farnesyl diphosphate_C15H28O7P2 -> 8 Diphosphate_H4O7P2 + Undecaprenyl diphosphate_C55H92O7P2 in the cytosol. Undecaprenyl diphosphate synthase (EC 2.5.1, 2.5.1.31, 2.5.1.), encoded by FAEPRAA2165_02170.
- H+ + NADH_C21H29N7O14P2 + 1-hydroxy-2-methyl-2-(E)-butenyl 4-diphosphate_C5H12O8P2 -> H2O_H2O + NAD+_C21H27N7O14P2 + Isopentenyl diphosphate_C5H12O7P2 in the cytosol. 1-hydroxy-2-methyl-2-(E)-butenyl 4-diphosphate reductase (ipdp) (EC 1.17.1.2), encoded by FAEPRAA2165_00348.
- Isopentenyl diphosphate_C5H12O7P2 + all-trans-Hexaprenyl diphosphate_C30H49O7P2 -> Diphosphate_H4O7P2 + all-trans-Heptaprenyl diphosphate_C35H60O7P2 in the cytosol. trans-hexaprenyltranstransferase (EC 2.5.1.-), encoded by FAEPRAA2165_01664.

Subsystem: CELL WALL